Phosphatidylcholine Biosynthesis PC(20:4(5Z,8Z,11Z,14Z)/24:1(15Z)) (SMP0087111, PW088130)

Organism: Rattus norvegicus
Category: Metabolite Pathway / Metabolic
Propagated by homology from PW015607

Description
Phosphatidylcholines (PC) are a class of phospholipids that incorporate a phosphocholine headgroup into a diacylglycerol backbone. They are the most abundant phospholipid in eukaryotic cell membranes and has both structural and signalling roles. In eukaryotes, there exist two phosphatidylcholine biosynthesis pathways: the Kennedy pathway and the methylation pathway. The Kennedy pathway begins with the direct phosphorylation of free choline into phosphocholine followed by conversion into CDP-choline and subsequently phosphatidylcholine. It is the major synthesis route in animals. The methylation pathway involves the 3 successive methylations of phosphatidylethanolamine to form phosphatidylcholine. The first reaction of the Kennedy pathway involves the cytosol-localized enzyme choline/ethanolamine kinase catalyzing the conversion of choline into phosphocholine. Second, choline-phosphate cytidylyltransferase, localized to the endoplasmic reticulum membrane, catalyzes the conversion of phosphocholine to CDP-choline. Last, choline/ethanolaminephosphotransferase catalyzes phosphatidylcholine biosynthesis from CDP-choline. It requires either magnesium or manganese ions as cofactors. A parallel Kennedy pathway forms phosphatidylethanolamine from ethanolamine - the only difference being a different enzyme, ethanolamine-phosphate cytidylyltransferase, catalyzing the second step. Phosphatidylethanolamine is also synthesized from phosphatidylserine in the mitochondrial membrane by phosphatidylserine decarboxylase. Phosphatidylethanolamine funnels into the methylation pathway in which phosphatidylethanolamine N-methyltransferase (PEMT) then catalyzes three sequential N-methylation steps to convert phosphatidylethanolamine to phosphatidylcholine. PEMT uses S-adenosyl-L-methionine as a methyl donor.

Steps
1. PS(20:4(5Z,8Z,11Z,14Z)/24:1(15Z)) => PE(20:4(5Z,8Z,11Z,14Z)/24:1(15Z)) + Carbon dioxide; catalyst: Phosphatidylserine decarboxylase proenzyme, mitochondrial (Pisd)
2. Transport: PE(20:4(5Z,8Z,11Z,14Z)/24:1(15Z)) [Endoplasmic Reticulum Membrane] => PE(20:4(5Z,8Z,11Z,14Z)/24:1(15Z)) [Mitochondrial membrane]
3. Transport: PE(20:4(5Z,8Z,11Z,14Z)/24:1(15Z)) [Mitochondrial Inner Membrane] => PE(20:4(5Z,8Z,11Z,14Z)/24:1(15Z)) [Mitochondrial membrane]
4. PE(20:4(5Z,8Z,11Z,14Z)/24:1(15Z)) + S-Adenosylmethionine => S-Adenosylhomocysteine + PE-NMe(20:4(5Z,8Z,11Z,14Z)/24:1(15Z)); catalyst: Phosphatidylethanolamine N-methyltransferase (Pemt)
5. PE-NMe(20:4(5Z,8Z,11Z,14Z)/24:1(15Z)) + S-Adenosylmethionine => S-Adenosylhomocysteine + PE-NMe2(20:4(5Z,8Z,11Z,14Z)/24:1(15Z)); catalyst: Phosphatidylethanolamine N-methyltransferase (Pemt); EC 2.1.1.71
6. S-Adenosylmethionine + PE-NMe2(20:4(5Z,8Z,11Z,14Z)/24:1(15Z)) => S-Adenosylhomocysteine + PC(20:4(5Z,8Z,11Z,14Z)/24:1(15Z)); catalyst: Phosphatidylethanolamine N-methyltransferase (Pemt); EC 2.1.1.71
7. Transport: PC(20:4(5Z,8Z,11Z,14Z)/24:1(15Z)) [Endoplasmic Reticulum Membrane] => PC(20:4(5Z,8Z,11Z,14Z)/24:1(15Z)) [Mitochondrial membrane]
8. Ethanolamine + Adenosine triphosphate => Adenosine diphosphate + Hydrogen Ion + O-Phosphoethanolamine; catalyst: Choline/ethanolamine kinase (Chka); EC 2.7.1.82
9. Cytidine triphosphate + O-Phosphoethanolamine => CDP-Ethanolamine + Pyrophosphate; catalyst: Ethanolamine-phosphate cytidylyltransferase (Pcyt2); EC 2.7.7.14
10. CDP-Ethanolamine + DG(20:4(5Z,8Z,11Z,14Z)/24:1(15Z)/0:0) => Cytidine monophosphate + PE(20:4(5Z,8Z,11Z,14Z)/24:1(15Z)); catalyst: Cholinephosphotransferase 1 (Chpt1)
11. Choline + Adenosine triphosphate => Adenosine diphosphate + Phosphorylcholine; catalyst: Choline/ethanolamine kinase (Chka)
12. Cytidine triphosphate + Phosphorylcholine => CDP-Choline + Pyrophosphate; catalyst: Choline-phosphate cytidylyltransferase (Pcyt1a); EC 2.7.7.15
13. CDP-Choline + DG(20:4(5Z,8Z,11Z,14Z)/24:1(15Z)/0:0) => Cytidine monophosphate + Hydrogen Ion + PC(20:4(5Z,8Z,11Z,14Z)/24:1(15Z)); catalyst: Cholinephosphotransferase 1 (Chpt1)

Proteins
Phosphatidylethanolamine N-methyltransferase (Pemt, Q08388); Phosphatidylserine decarboxylase proenzyme, mitochondrial (Pisd, D3ZAW2); Choline-phosphate cytidylyltransferase A (Pcyt1a, P19836); Ethanolamine-phosphate cytidylyltransferase (Pcyt2, O88637); Choline kinase alpha (Chka, Q01134); Cholinephosphotransferase 1 (Chpt1, Q66H21)

Metabolites
Adenosine diphosphate; Adenosine triphosphate; CDP-Choline; CDP-Ethanolamine; Carbon dioxide; Choline; Cytidine monophosphate; Cytidine triphosphate; DG(20:4(5Z,8Z,11Z,14Z)/24:1(15Z)/0:0); Ethanolamine; Hydrogen Ion; O-Phosphoethanolamine; PC(20:4(5Z,8Z,11Z,14Z)/24:1(15Z)); PE(20:4(5Z,8Z,11Z,14Z)/24:1(15Z)); PE-NMe(20:4(5Z,8Z,11Z,14Z)/24:1(15Z)); PE-NMe2(20:4(5Z,8Z,11Z,14Z)/24:1(15Z)); PS(20:4(5Z,8Z,11Z,14Z)/24:1(15Z)); Phosphorylcholine; Pyrophosphate; S-Adenosylhomocysteine; S-Adenosylmethionine

References
PMID 10493918, PMID 15489334, PMID 22673903, PMID 2166941, PMID 8381041